Alanine, aspartate and glutamate metabolism in Lactobacillus kefiranofaciens
Subsystem of Lactobacillus kefiranofaciens strain ATCC 43761 (Tjmoutinho/Lactobacillus), a genome-scale metabolic model of Lactobacillus kefiranofaciens. It holds 8 reactions and 8 genes.
The model file names no subsystems; reactions are grouped by the subsystem or pathway that their identifiers have in BiGG, VMH, KEGG or MetaCyc, so a group may be only a fragment of its pathway.

reaction | equation | compartment | EC | gene rule | PMID
Succinate-semialdehyde:NADP+ oxidoreductase | H2O + NADP + 4-Oxobutanoate → NADPH + Succinate + 2 H+ | cytosol | 1.2.1.16, 1.2.1.79 | 267818_._5_._peg_._1735 | -
N-Acetyl-L-aspartate amidohydrolase | H2O + N-Acetyl-L-aspartate ⇌ Acetate + L-Aspartate | cytosol | 3.5.1.15 | 267818_._5_._peg_._1084 or 267818_._5_._peg_._814 | -
L-aspartate:L-glutamine amido-ligase (AMP-forming) | H2O + ATP + L-Aspartate + L-Glutamine → PPi + AMP + L-Glutamate + 2 H+ + L-Asparagine | cytosol | 6.3.5.4 | 267818_._5_._peg_._1872 | -
L-Glutamate:ammonia ligase (ADP-forming) | ATP + NH3 + L-Glutamate → ADP + Phosphate + L-Glutamine + H+ | cytosol | 6.3.1.2 | 267818_._5_._peg_._326 | -
L-Aspartate:2-oxoglutarate aminotransferase | 2-Oxoglutarate + L-Aspartate ⇌ L-Glutamate + Oxaloacetate | cytosol | 2.6.1.1 | 267818_._5_._peg_._740 | -
L-Aspartate:ammonia ligase (AMP-forming) | ATP + NH3 + L-Aspartate → PPi + AMP + 2 H+ + L-Asparagine | cytosol | 6.3.1.1, 6.3.5.4 | 267818_._5_._peg_._673 | -
Succinate-semialdehyde:NAD+ oxidoreductase | H2O + NAD + 4-Oxobutanoate → NADH + Succinate + 2 H+ | cytosol | 1.2.1.16, 1.2.1.24 | 267818_._5_._peg_._1735 | -
Carbon-dioxide:ammonia ligase (ADP-forming,carbamate-phosphorylating) | H2O + 2 ATP + CO2 + NH3 ⇌ 2 ADP + Phosphate + 3 H+ + Carbamoylphosphate | cytosol | 6.3.4.16, 6.3.4.16- | 267818_._5_._peg_._1837 | -

Genes: 267818_._5_._peg_._1735, 267818_._5_._peg_._1872, 267818_._5_._peg_._1084, 267818_._5_._peg_._814, 267818_._5_._peg_._673, 267818_._5_._peg_._326, 267818_._5_._peg_._1837, 267818_._5_._peg_._740